Vitamin B6 metabolism in Faucicola osloensis
Subsystem of 34062.31 (emmamglass/Bacterial_Pathogens_GENRE_Database), a genome-scale metabolic model of Faucicola osloensis. It holds 13 reactions and 10 genes.
The model file names no subsystems; reactions are grouped by the subsystem or pathway that their identifiers have in BiGG, VMH, KEGG or MetaCyc, so a group may be only a fragment of its pathway.
The model names genes by KEGG entries, such as mos:AXE82_02240. These are probably homologs, not this organism's own genes.

1. NAD-dependent threonine 4-phosphate dehydrogenase, EC 1.1.1.262
   4-(Phosphonooxy)-threonine + NAD <-> 2-Amino-3-oxo-4-phosphonooxybutyrate + NADH + H+  (cytosol)
   Genes: mos:AXE82_02240

2. rxn05116
   H+ + 2-Amino-3-oxo-4-phosphonooxybutyrate -> 3-Amino-2-oxopropyl phosphate + CO2  (cytosol)
   Genes: mos:AXE82_02240

3. pyridoxine 5'-phosphate synthase, EC 2.6.99.2
   1-deoxy-D-xylulose5-phosphate + 3-Amino-2-oxopropyl phosphate -> Pyridoxine phosphate + 2 H2O + Phosphate + H+  (cytosol)
   Genes: mos:AXE82_08355 or dps:DP1605 or ctt:CtCNB1_0984

4. 1.4.3.5 (Plastidal)
   O2 + Pyridoxine phosphate -> Pyridoxal phosphate + H2O2  (cytosol)
   Genes: mos:AXE82_00850

5. ATP:pyridoxal 5'-phosphotransferase, EC 2.7.1.35
   ATP + Pyridoxal <-> ADP + Pyridoxal phosphate + H+  (cytosol)

6. PYRIDOXINE-4-DEHYDROGENASE-RXN, EC 1.1.1.65
   Pyridoxol + NADP <-> Pyridoxal + NADPH + H+  (cytosol)
   Genes: aba:Acid345_2253

7. 4-phospho-D-erythronate:NAD+ 2-oxidoreductase, EC 1.1.1.290
   4-Phosphoerythronate + NAD <-> 2-Oxo-3-hydroxy-4-phosphobutanoate + NADH + H+  (cytosol)
   Genes: mos:AXE82_09445

8. O-Phospho-4-hydroxy-L-threonine:2-oxoglutarate aminotransferase, EC 2.6.1.52
   4-(Phosphonooxy)-threonine + 2-Oxoglutarate <-> L-Glutamate + 2-Oxo-3-hydroxy-4-phosphobutanoate  (cytosol)
   Genes: mos:AXE82_02870

9. O-Phospho-4-hydroxy-L-threonine phospho-lyase (adding water), EC 4.2.3.1
   H2O + 4-(Phosphonooxy)-threonine -> 4-Hydroxy-L-threonine + Phosphate  (cytosol)
   Genes: arj:DOM24_00795

10. 1.4.3.5 (Plastidal)
   Pyridoxamine phosphate + H2O + O2 -> NH3 + Pyridoxal phosphate + H2O2  (cytosol)
   Genes: mos:AXE82_00850

11. Pyridoxine:oxygen oxidoreductase (deaminating), EC 1.1.3.12, 1.4.3.5
   O2 + Pyridoxol -> H2O2 + Pyridoxal  (cytosol)
   Genes: mos:AXE82_00850

12. Pyridoxamine:oxygen oxidoreductase (deaminating), EC 1.4.3.5
   PM + H2O + O2 -> NH3 + H2O2 + Pyridoxal  (cytosol)
   Genes: mos:AXE82_00850

13. 2-(Acetamidomethylene)Succinate Amidohydrolase (Deaminating, Decarboxylating), EC 3.5.1.29
   2-(Acetamidomethylene)succinate + 2 H2O + H+ -> CO2 + NH3 + Acetate + 4-Oxobutanoate  (cytosol)
   Genes: mesp:C1M53_04630

Genes: mos:AXE82_02240, mos:AXE82_08355, dps:DP1605, ctt:CtCNB1_0984, aba:Acid345_2253, mos:AXE82_09445, arj:DOM24_00795, mos:AXE82_00850, mos:AXE82_02870, mesp:C1M53_04630